One subsystem of AGORA 1.03 Brevundimonas diminuta 470-4, a genome-scale metabolic model of Brevundimonas diminuta 470-4: 8 reactions and 9 genes.

1. 2,5-dioxopentanoate:NADP+ 5-oxidoreductase
   2,5-Dioxopentanoate + H2O + NADP+ ⇌ 2-Oxoglutarate + 2 H+ + NADPH  (cytosol)
   Genes: g.29103.CDS.2639

2. arabinose-5-phosphate isomerase, EC 5.3.1.13
   D-ribulose 5-phosphate(2-) ⇌ D-Arabinose 5-phosphate  (cytosol)
   Genes: g.29103.CDS.848

3. L-arabinitol:NADP oxidoreductase
   L-arabinitol + NADP+ ⇌ L-arabinose + H+ + NADPH  (cytosol)
   Genes: g.29103.CDS.982

4. L-arabinose isomerase, EC 5.3.1.4, 5.3.1.5
   L-arabinose ⇌ L-Ribulose  (cytosol)
   Genes: g.29103.CDS.2686 or g.29103.CDS.47

5. D ribose aldose ketose isomerase
   D-ribose ⇌ D-ribulose  (cytosol)
   Genes: g.29103.CDS.2441

6. L-ribulose-5-phosphate 3-epimerase
   L-Ribulose 5-phosphate ⇌ L-Xylulose 5-phosphate  (cytosol)
   Genes: 1035191.3.peg.1995

7. UDPglucoseNAD+ oxidoreductase
   H2O + 2 NAD+ + UDPglucose ⇌ 3 H+ + 2 NADH + UDP-D-glucuronate  (cytosol)
   Genes: g.29103.CDS.555

8. xylose isomerase, EC 5.3.1.5
   aldehydo-D-xylose ⇌ D-xylulose  (cytosol)
   Genes: g.29103.CDS.1216

Genes: g.29103.CDS.2639, g.29103.CDS.848, g.29103.CDS.982, g.29103.CDS.2686, g.29103.CDS.47, g.29103.CDS.2441, 1035191.3.peg.1995, g.29103.CDS.555, g.29103.CDS.1216

Subsystem: Pentose and glucuronate interconversions